Valine, leucine, and isoleucine metabolism in an organism or community that the file does not name
Subsystem of GCF_018458805.1 (pascalaldo/bigg_models_data), a genome-scale metabolic model of an organism or community that the file does not name. It holds 17 reactions and 15 genes.
The model file names no subsystems; reactions are grouped by the subsystem or pathway that their identifiers have in BiGG, VMH, KEGG or MetaCyc, so a group may be only a fragment of its pathway.

reaction | equation | compartment | EC | gene rule | PMID
DHAD1: Dihydroxy-acid dehydratase (2,3-dihydroxy-3-methylbutanoate) | (R)-2,3-Dihydroxy-3-methylbutanoate => 3-Methyl-2-oxobutanoate + H2O | cytosol | 4.2.1.9 | CLOINNGCF_018458805_02965 | -
IPPS: 2-isopropylmalate synthase | 3-Methyl-2-oxobutanoate + Acetyl-CoA + H2O => 3-Carboxy-3-hydroxy-4-methylpentanoate + CoA + H+ | cytosol | 2.3.3.13 | CLOINNGCF_018458805_12870 | -
IPPMIb: 2-isopropylmalate hydratase | 2-Isopropylmaleate + H2O <=> 3-Carboxy-3-hydroxy-4-methylpentanoate | cytosol | 4.2.1.33 | CLOINNGCF_018458805_12860 and CLOINNGCF_018458805_12865 | -
VALTA: Valine transaminase | 2-Oxoglutarate + L-Valine <=> 3-Methyl-2-oxobutanoate + L-Glutamate | cytosol | 2.6.1.42, 2.6.1.6 | CLOINNGCF_018458805_02290 | -
VPAMTr: Valine-pyruvate aminotransferase | 3-Methyl-2-oxobutanoate + L-Alanine <=> Pyruvate + L-Valine | cytosol | 2.6.1.66 | CLOINNGCF_018458805_07895 | -
ACHBS: 2-aceto-2-hydroxybutanoate synthase | 2-Oxobutanoate + H+ + Pyruvate => (S)-2-Aceto-2-hydroxybutanoate + CO2 | cytosol | 2.2.1.6 | CLOINNGCF_018458805_02175 or CLOINNGCF_018458805_02180 or CLOINNGCF_018458805_02950 or (CLOINNGCF_018458805_02175 and CLOINNGCF_018458805_02180) or (CLOINNGCF_018458805_02175 and CLOINNGCF_018458805_02950) | -
KARA2: Ketol-acid reductoisomerase (2-Acetolactate) | (S)-2-Aceto-2-hydroxybutanoate + H+ + NADPH <=> (R)-2,3-Dihydroxy-3-methylpentanoate + NADP+ | cytosol | 1.1.1.86 | CLOINNGCF_018458805_02960 | -
DHAD2: Dihydroxy-acid dehydratase (2,3-dihydroxy-3-methylpentanoate) | (R)-2,3-Dihydroxy-3-methylpentanoate => (S)-3-Methyl-2-oxopentanoate + H2O | cytosol | 4.2.1.9 | CLOINNGCF_018458805_02965 | -
ILETA: Isoleucine transaminase | 2-Oxoglutarate + L-Isoleucine <=> (S)-3-Methyl-2-oxopentanoate + L-Glutamate | cytosol | 2.6.1.42 | CLOINNGCF_018458805_02290 | -
LEUTA: Leucine transaminase | 2-Oxoglutarate + L-Leucine <=> 4-Methyl-2-oxopentanoate + L-Glutamate | cytosol | 2.6.1.42, 2.6.1.6, 2.6.1.67 | CLOINNGCF_018458805_02290 | -
ACLS: Acetolactate synthase | H+ + 2 Pyruvate => (S)-2-Acetolactate + CO2 | cytosol | 2.2.1.6 | CLOINNGCF_018458805_02175 or CLOINNGCF_018458805_02180 or CLOINNGCF_018458805_02950 or (CLOINNGCF_018458805_02175 and CLOINNGCF_018458805_02180) | -
KARA1: Ketol-acid reductoisomerase (2,3-dihydroxy-3-methylbutanoate) | (R)-2,3-Dihydroxy-3-methylbutanoate + NADP+ <=> (S)-2-Acetolactate + H+ + NADPH | cytosol | 1.1.1.383, 1.1.1.86 | CLOINNGCF_018458805_02960 | -
IPMD: 3-isopropylmalate dehydrogenase | 3-Carboxy-2-hydroxy-4-methylpentanoate + NAD+ => 3-Carboxy-4-methyl-2-oxopentanoate + H+ + NADH | cytosol | 1.1.1.85 | CLOINNGCF_018458805_05030 or CLOINNGCF_018458805_12855 | -
OMCDC: 2-Oxo-4-methyl-3-carboxypentanoate decarboxylation | 3-Carboxy-4-methyl-2-oxopentanoate + H+ => 4-Methyl-2-oxopentanoate + CO2 | cytosol | 1.1.1.85 | CLOINNGCF_018458805_05030 or CLOINNGCF_018458805_12855 (can also be spontaneous) | -
IPPMIa: 3-isopropylmalate dehydratase | 3-Carboxy-2-hydroxy-4-methylpentanoate <=> 2-Isopropylmaleate + H2O | cytosol | 4.2.1.33 | CLOINNGCF_018458805_12860 and CLOINNGCF_018458805_12865 | -
MB2CFO | FAD + 2-methylbutanoyl-CoA => Trans-2-Methylbut-2-enoyl-CoA + FADH2 + 4 H+ | cytosol | - | CLOINNGCF_018458805_08345 | -
THRD_L: L-threonine deaminase | L-Threonine => 2-Oxobutanoate + Ammonium | cytosol | 4.3.1.19 | CLOINNGCF_018458805_02945 or CLOINNGCF_018458805_18660 | -

Genes: CLOINNGCF_018458805_02175, CLOINNGCF_018458805_02180, CLOINNGCF_018458805_02950, CLOINNGCF_018458805_02965, CLOINNGCF_018458805_02290, CLOINNGCF_018458805_05030, CLOINNGCF_018458805_12855, CLOINNGCF_018458805_12860, CLOINNGCF_018458805_12865, CLOINNGCF_018458805_12870, CLOINNGCF_018458805_02960, CLOINNGCF_018458805_08345, CLOINNGCF_018458805_02945, CLOINNGCF_018458805_18660, CLOINNGCF_018458805_07895